One subsystem of Lactobacillus reuteri 100-23 (Tjmoutinho/Lactobacillus), a genome-scale metabolic model of Limosilactobacillus reuteri subsp. rodentium: 9 reactions and 8 genes.
The model file names no subsystems; reactions are grouped by the subsystem or pathway that their identifiers have in BiGG, VMH, KEGG or MetaCyc, so a group may be only a fragment of its pathway.

1. ATP:(R)-mevalonate 5-phosphotransferase, EC 2.7.1.36
   ATP + Mevalonic acid <=> ADP + H+ + 5-phosphomevalonate  (cytosol)
   Genes: 349123_._13_._peg_._277 or 349123_._13_._peg_._267

2. ATP:(R)-5-phosphomevalonate phosphotransferase, EC 2.7.4.2
   ATP + H+ + 5-phosphomevalonate <=> ADP + 5-diphosphomevalonate  (cytosol)
   Genes: 349123_._13_._peg_._275

3. ATP:(R)-5-diphosphomevalonate carboxy-lyase (adding ATP; isopentenyl-diphosphate-forming), EC 4.1.1.33
   ATP + 5-diphosphomevalonate => ADP + Phosphate + CO2 + Isopentenyldiphosphate  (cytosol)
   Genes: 349123_._13_._peg_._276

4. Isopentenyl-diphosphate delta3-delta2-isomerase, EC 5.3.3.2
   Isopentenyldiphosphate <=> DMAPP  (cytosol)
   Genes: 349123_._13_._peg_._274

5. Dimethylallyl-diphosphate:isopentenyl-diphosphate, EC 2.5.1.1
   Isopentenyldiphosphate + DMAPP => PPi + H+ + Geranyldiphosphate  (cytosol)
   Genes: 349123_._13_._peg_._972

6. Geranyl-diphosphate:isopentenyl-diphosphate geranyltrans-transferase, EC 2.5.1.10
   Isopentenyldiphosphate + Geranyldiphosphate => PPi + H+ + Farnesyldiphosphate  (cytosol)
   Genes: 349123_._13_._peg_._972 or 349123_._13_._peg_._972

7. Undecaprenyl diphosphate synthase, EC 2.5.1.31
   8 Isopentenyldiphosphate + Farnesyldiphosphate <=> 8 PPi + 8 H+ + Bactoprenyl diphosphate  (cytosol)
   Genes: 349123_._13_._peg_._1

8. (2E,6E)-farnesyl-diphosphate:isopentenyl-diphosphate farnesyltranstransferase (adding 3 isopentenyl units), EC 2.5.1.83
   3 Isopentenyldiphosphate + Farnesyldiphosphate => 3 PPi + 3 H+ + all-trans-Hexaprenyl diphosphate  (cytosol)

9. (R)-Mevalonate:NAD+ oxidoreductase (CoA-acetylating), EC 1.1.1.88
   2 NAD + CoA + Mevalonic acid <=> 2 NADH + 2 H+ + HMG-CoA  (cytosol)
   Genes: 349123_._13_._peg_._2102

Genes: 349123_._13_._peg_._274, 349123_._13_._peg_._276, 349123_._13_._peg_._277, 349123_._13_._peg_._267, 349123_._13_._peg_._2102, 349123_._13_._peg_._972, 349123_._13_._peg_._275, 349123_._13_._peg_._1

Subsystem: Terpenoid backbone biosynthesis